5-methylbenzimidazolyl adenosylcobamide biosynthesis from adenosylcobinamide-GDP in an organism or community that the file does not name
Subsystem of output (mishakula-group/BioEMMA_article), a genome-scale metabolic model of an organism or community that the file does not name. It holds 6 reactions and 3 genes.

1. Nicotinate-nucleotide:dimethylbenzimidazole phospho-D-ribosyltransferase (rxn02897_c0), EC 2.4.2.21
   Nicotinate ribonucleotide + Dimethylbenzimidazole <-> H+ + Niacin + alpha-Ribazole 5'-phosphate  (cytosol)
   Genes: BJKHBEAE_00003

2. alpha-ribazole 5-phosphate phosphatase (rxn03150_c0), EC 3.1.3.73
   H2O + alpha-Ribazole 5'-phosphate -> Phosphate + alpha-Ribazole  (cytosol)
   Genes: BJKHBEAE_03141

3. Adenosylcobalamin 5'-phosphate synthase (rxn03538_c0), EC 2.7.8.26
   alpha-Ribazole + Adenosylcobinamide-GDP <-> H+ + GMP + Calomide  (cytosol)
   Genes: BJKHBEAE_00002

4. Nicotinate-nucleotide 5-hydroxybenzimidazole phosphoribosyltransferase (rxn10582_c0), EC 2.4.2.21
   Nicotinate ribonucleotide + 5-hydroxybenzimidazole -> H+ + Niacin + N1-(5-Phospho-alpha-D-ribosyl)-5-hydroxybenzimidazole  (cytosol)
   Genes: BJKHBEAE_00003

5. adenosylcobinamide-GDP ribazoletransferase (rxn46006_c0), EC 2.7.8.26
   Adenosylcobinamide-GDP + N1-(5-Phospho-alpha-D-ribosyl)-5-hydroxybenzimidazole -> H+ + GMP + Coalpha-[alpha-(5-hydroxybenzimidazolyl)]-Cobeta-adenosylcobamide 5'-phosphate  (cytosol)
   Genes: BJKHBEAE_00002

6. adenosylcobalamin/?-ribazole phosphatase (rxn48494_c0), EC 3.1.3.73
   H2O + Coalpha-[alpha-(5-hydroxybenzimidazolyl)]-Cobeta-adenosylcobamide 5'-phosphate -> Phosphate + Coalpha-[alpha-(5-hydroxybenzimidazolyl)]-Cobeta-adenosylcobamide  (cytosol)
   Genes: BJKHBEAE_03141